A KEGG organism pathway
Organism: Amycolatopsis rhizosphaerihabitans (Prokaryotes > Bacteria > Actinomycetota > Amycolatopsis)
Derived from the reference map by orthology, which does not show that the pathway is active here.
Only part of this genome's gene assignments is listed here.

Reactions
Pyruvate => (S)-2-Acetolactate. (S)-2-Acetolactate + CO2 <=> 2 Pyruvate (R00226, EC 2.2.1.6). Catalysed by acetolactate synthase I/III small subunit: ilvN (AB5I40_17970).
(S)-2-Acetolactate <=> 3-Hydroxy-3-methyl-2-oxobutanoic acid (R05071, EC 1.1.1.86). Catalysed by ketol-acid reductoisomerase: ilvC (AB5I40_17965).
3-Hydroxy-3-methyl-2-oxobutanoic acid => (R)-2,3-Dihydroxy-3-methylbutanoate. (R)-2,3-Dihydroxy-3-methylbutanoate + NADP+ <=> 3-Hydroxy-3-methyl-2-oxobutanoic acid + NADPH + H+ (R04440, EC 1.1.1.86). Catalysed by ketol-acid reductoisomerase: ilvC.
2-Oxobutanoate => (S)-2-Aceto-2-hydroxybutanoate. Pyruvate + 2-Oxobutanoate <=> (S)-2-Aceto-2-hydroxybutanoate + CO2 (R08648, EC 2.2.1.6). Catalysed by acetolactate synthase I/III small subunit: ilvN.
(S)-2-Aceto-2-hydroxybutanoate <=> (R)-3-Hydroxy-3-methyl-2-oxopentanoate (R05069, EC 1.1.1.86). Catalysed by ketol-acid reductoisomerase: ilvC.
(R)-3-Hydroxy-3-methyl-2-oxopentanoate => (R)-2,3-Dihydroxy-3-methylpentanoate. (R)-2,3-Dihydroxy-3-methylpentanoate + NADP+ <=> (R)-3-Hydroxy-3-methyl-2-oxopentanoate + NADPH + H+ (R05068, EC 1.1.1.86). Catalysed by ketol-acid reductoisomerase: ilvC.
N-Acetyl-L-glutamate => N-Acetyl-L-glutamate 5-phosphate. ATP + N-Acetyl-L-glutamate <=> ADP + N-Acetyl-L-glutamate 5-phosphate (R02649, EC 2.7.2.8). Catalysed by acetylglutamate kinase: argB (AB5I40_45210).
N-Acetyl-L-glutamate 5-phosphate => N-Acetyl-L-glutamate 5-semialdehyde. N-Acetyl-L-glutamate 5-semialdehyde + Orthophosphate + NADP+ <=> N-Acetyl-L-glutamate 5-phosphate + NADPH + H+ (R03443, EC 1.2.1.38). Catalysed by N-acetyl-gamma-glutamyl-phosphate reductase: argC (AB5I40_45200).
(R)-2-Methylmalate => 2-Methylmaleate. (R)-2-Methylmalate <=> 2-Methylmaleate + H2O (R03896, EC 4.2.1.35). Catalysed by 3-isopropylmalate/(R)-2-methylmalate dehydratase small subunit: leuD (AB5I40_17800).
2-Methylmaleate => D-erythro-3-Methylmalate. 2-Methylmaleate + H2O <=> D-erythro-3-Methylmalate (R03898, EC 4.2.1.35). Catalysed by 3-isopropylmalate/(R)-2-methylmalate dehydratase small subunit: leuD.
3-Methyl-2-oxobutanoic acid + Acetyl-CoA => alpha-Isopropylmalate. alpha-Isopropylmalate + CoA <=> Acetyl-CoA + 3-Methyl-2-oxobutanoic acid + H2O (R01213, EC 2.3.3.13). Catalysed by 2-isopropylmalate synthase: cimA (AB5I40_17875), leuA (AB5I40_29240).
alpha-Isopropylmalate => 2-Isopropylmaleate. alpha-Isopropylmalate <=> 2-Isopropylmaleate + H2O (R03968, EC 4.2.1.33). Catalysed by 3-isopropylmalate/(R)-2-methylmalate dehydratase small subunit: leuD.
2-Isopropylmaleate => (2R,3S)-3-Isopropylmalate. (2R,3S)-3-Isopropylmalate <=> 2-Isopropylmaleate + H2O (R04001, EC 4.2.1.33). Catalysed by 3-isopropylmalate/(R)-2-methylmalate dehydratase small subunit: leuD.
L-Aspartate 4-semialdehyde => L-2,4-Diaminobutanoate. L-Glutamate + L-Aspartate 4-semialdehyde <=> 2-Oxoglutarate + L-2,4-Diaminobutanoate (R06977, EC 2.6.1.76). Catalysed by diaminobutyrate-2-oxoglutarate transaminase: ectB (AB5I40_30635).
2-Oxoglutarate => Succinyl-CoA. 2-Oxoglutarate + CoA + NAD+ <=> Succinyl-CoA + CO2 + NADH + H+ (R08549, EC 1.2.1.105). Catalysed by dihydrolipoyl dehydrogenase: lpdA (AB5I40_15885), lpdA (AB5I40_39730).
2-Oxoadipate => Glutaryl-CoA. 2-Oxoadipate + CoA + NAD+ <=> Glutaryl-CoA + CO2 + NADH + H+ (R01933, EC 1.2.1.-). Catalysed by dihydrolipoyl dehydrogenase: lpdA.
Pyruvate => Acetyl-CoA. Pyruvate + CoA + NAD+ <=> Acetyl-CoA + CO2 + NADH + H+ (R00209, EC 1.2.1.104). Catalysed by pyruvate dehydrogenase E1 component: aceE (AB5I40_16120); dihydrolipoyl dehydrogenase: lpdA; pyruvate dehydrogenase E2 component (dihydrolipoyllysine-residue acetyltransferase): sucB (AB5I40_15890).
3-Methyl-2-oxobutanoic acid => 2-Methylpropanoyl-CoA. 3-Methyl-2-oxobutanoic acid + CoA + NAD+ <=> 2-Methylpropanoyl-CoA + CO2 + NADH + H+ (R01210, EC 1.2.1.25). Catalysed by 2-oxoisovalerate dehydrogenase E1 component subunit alpha: pdhA (AB5I40_27450), pdhA (AB5I40_37185); dihydrolipoyl dehydrogenase: lpdA.
(S)-3-Methyl-2-oxopentanoic acid => (S)-2-Methylbutanoyl-CoA. (S)-3-Methyl-2-oxopentanoic acid + CoA + NAD+ <=> (S)-2-Methylbutanoyl-CoA + CO2 + NADH + H+ (R03171, EC 1.2.1.25). Catalysed by 2-oxoisovalerate dehydrogenase E1 component subunit alpha: pdhA; dihydrolipoyl dehydrogenase: lpdA.
alpha-Isopropylmalate => (2R,3S)-3-Isopropylmalate. (2R,3S)-3-Isopropylmalate <=> alpha-Isopropylmalate (R10170, EC 4.2.1.33). Catalysed by 3-isopropylmalate/(R)-2-methylmalate dehydratase small subunit: leuD.
4-Methyl-2-oxopentanoate => 3-Methylbutanoyl-CoA. 4-Methyl-2-oxopentanoate + CoA + NAD+ <=> 3-Methylbutanoyl-CoA + CO2 + NADH + H+ (R01651, EC 1.2.1.25). Catalysed by 2-oxoisovalerate dehydrogenase E1 component subunit alpha: pdhA; dihydrolipoyl dehydrogenase: lpdA.

This pathway is 2-Oxocarboxylic acid metabolism - Amycolatopsis rhizosphaerihabitans.
KEGG pathway arhi01210
Class: Pathway map

Modules complete in this genome
Citrate cycle, second carbon oxidation, 2-oxoglutarate => oxaloacetate (M00011)
Pyruvate oxidation, pyruvate => acetyl-CoA (M00307)
